bg11-EX_photon_e127.48-EX_fe2_e6.61eminus05-EX_fe3_e6.02eminus05-no_Fe_30Context_Model (extrevaro/e-merlin): Tyrosine, Tryptophan, and Phenylalanine Metabolism
Organism: an organism or community that the file does not name
19 reactions and 21 genes.
The model file names no subsystems; reactions are grouped by the subsystem or pathway that their identifiers have in BiGG, VMH, KEGG or MetaCyc, so a group may be only a fragment of its pathway.

- H2O + Indole 3 acetamide C10H10N2O => Ammonium + Indole 3 acetate C10H8NO2 in the cytosol. Amidase (EC 3.5.1.4), encoded by SGL_RS15160.
- H2O + 2 Phenylacetamide C8H9NO => Ammonium + Phenylacetic acid in the cytosol. Amidase (EC 3.5.1.11, 3.5.1.4), encoded by SGL_RS15160.
- H2O + D-Erythrose 4-phosphate + Phosphoenolpyruvate => Phosphate + 2-Dehydro-3-deoxy-D-arabino-heptonate 7-phosphate in the cytosol. 3-deoxy-D-arabino-heptulosonate 7-phosphate synthetase (EC 2.5.1.54), encoded by SGL_RS03435.
- 2-Dehydro-3-deoxy-D-arabino-heptonate 7-phosphate => Phosphate + 3-Dehydroquinate in the cytosol. 3-dehydroquinate synthase (EC 4.2.3.4), encoded by SGL_RS09600.
- 3-Dehydroquinate => H2O + 3-Dehydroshikimate in the cytosol. 3-dehydroquinate dehydratase, irreversible (EC 4.2.1.10), encoded by SGL_RS06095.
- H+ + NADPH + 3-Dehydroshikimate => NADP+ + Shikimate in the cytosol. Shikimate dehydrogenase (EC 1.1.1.25, 1.1.1.282), encoded by SGL_RS17415.
- ATP C10H12N5O13P3 + Shikimate => ADP C10H12N5O10P2 + H+ + Shikimate 5-phosphate in the cytosol. Shikimate kinase (EC 2.7.1.71), encoded by SGL_RS03075.
- Phosphoenolpyruvate + Shikimate 5-phosphate => Phosphate + 5-O-(1-Carboxyvinyl)-3-phosphoshikimate in the cytosol. 3-phosphoshikimate 1-carboxyvinyltransferase (EC 2.5.1.19), encoded by SGL_RS11755.
- 5-O-(1-Carboxyvinyl)-3-phosphoshikimate => Phosphate + Chorismate in the cytosol. Chorismate synthase (EC 4.2.3.5), encoded by SGL_RS06190.
- Chorismate => Prephenate in the cytosol. Chorismate mutase (EC 5.4.99.5), encoded by SGL_RS15675.
- NAD+ + Prephenate => NADH + 3-(4-Hydroxyphenyl)pyruvate + CO2 in the cytosol. Prephenate dehydrogenase (EC 1.3.1.12), encoded by SGL_RS09070.
- 2-Oxoglutarate + L-Tyrosine <=> 3-(4-Hydroxyphenyl)pyruvate + L-Glutamate in the cytosol. Tyrosine transaminase (EC 2.6.1.1, 2.6.1.5, 2.6.1.57), encoded by SGL_RS08515 or SGL_RS13785 or SGL_RS16530.
- 2-Oxoglutarate + L-Phenylalanine <=> L-Glutamate + Phenylpyruvate in the cytosol. Phenylalanine transaminase (EC 2.6.1.1, 2.6.1.5, 2.6.1.57), encoded by SGL_RS08515 or SGL_RS13785 or SGL_RS16530.
- H+ + Prephenate => H2O + CO2 + Phenylpyruvate in the cytosol. Prephenate dehydratase (EC 4.2.1.51, 4.2.1.91), encoded by SGL_RS03135.
- L-Glutamine + Chorismate => H+ + L-Glutamate + Pyruvate + Anthranilate in the cytosol. Anthranilate synthase (EC 4.1.3.27), encoded by SGL_RS02440 and SGL_RS13880.
- 5-Phospho-alpha-D-ribose 1-diphosphate + Anthranilate => Diphosphate + N-(5-Phospho-D-ribosyl)anthranilate in the cytosol. Anthranilate phosphoribosyltransferase (EC 2.4.2.18), encoded by SGL_RS07485.
- N-(5-Phospho-D-ribosyl)anthranilate => 1-(2-Carboxyphenylamino)-1-deoxy-D-ribulose 5-phosphate in the cytosol. Phosphoribosylanthranilate isomerase (irreversible) (EC 5.3.1.24), encoded by SGL_RS12060.
- H+ + 1-(2-Carboxyphenylamino)-1-deoxy-D-ribulose 5-phosphate => H2O + CO2 + C'-(3-Indolyl)-glycerol 3-phosphate in the cytosol. Indole-3-glycerol-phosphate synthase (EC 4.1.1.48), encoded by SGL_RS16890.
- C'-(3-Indolyl)-glycerol 3-phosphate + L-Serine => H2O + Glyceraldehyde 3-phosphate + L-Tryptophan in the cytosol. Tryptophan synthase (indoleglycerol phosphate) (EC 4.2.1.20), encoded by SGL_RS03395 and SGL_RS16740.